Vitamin B6 metabolism - Brevundimonas sp. DS20
KEGG pathway brd00750
Organism: Brevundimonas sp. DS20 (Prokaryotes > Bacteria > Alphaproteobacteria > Brevundimonas)
Derived from the reference map by orthology, which does not show that the pathway is active here.
Class: Metabolism > Metabolism of cofactors and vitamins

## Pyridoxal phosphate biosynthesis, erythrose-4P => pyridoxal-P (module M00124, partly present)
1) D-Erythrose 4-phosphate <=> 4-Phospho-D-erythronate. Reaction R01825. No gene is listed for this step.
2) 4-Phospho-D-erythronate <=> 2-Oxo-3-hydroxy-4-phosphobutanoate. Reaction R04210. No gene is listed for this step.
3) 2-Oxo-3-hydroxy-4-phosphobutanoate <=> O-Phospho-4-hydroxy-L-threonine. O-Phospho-4-hydroxy-L-threonine + 2-Oxoglutarate <=> 2-Oxo-3-hydroxy-4-phosphobutanoate + L-Glutamate (R05085, EC 2.6.1.52). Catalysed by phosphoserine aminotransferase: JL11_06310.
4) O-Phospho-4-hydroxy-L-threonine => 2-Amino-3-oxo-4-phosphonooxybutyrate. O-Phospho-4-hydroxy-L-threonine + NAD+ <=> 2-Amino-3-oxo-4-phosphonooxybutyrate + NADH + H+ (R05681, EC 1.1.1.262). Catalysed by 4-hydroxythreonine-4-phosphate dehydrogenase: JL11_11725.
5) 2-Amino-3-oxo-4-phosphonooxybutyrate => 3-Amino-2-oxopropyl phosphate. 2-Amino-3-oxo-4-phosphonooxybutyrate <=> 3-Amino-2-oxopropyl phosphate + CO2 (R07406, EC 1.1.1.262). Catalysed by 4-hydroxythreonine-4-phosphate dehydrogenase: JL11_11725.
6) 3-Amino-2-oxopropyl phosphate => Pyridoxine phosphate. 3-Amino-2-oxopropyl phosphate + 1-Deoxy-D-xylulose 5-phosphate <=> Pyridoxine phosphate + Orthophosphate + 2 H2O (R05838, EC 2.6.99.2). Catalysed by pyridoxine 5-phosphate synthase: JL11_11180.
7) Pyridoxine phosphate => Pyridoxal phosphate. Pyridoxine phosphate + Oxygen <=> Hydrogen peroxide + Pyridoxal phosphate (R00278, EC 1.4.3.5). Catalysed by pyridoxamine 5'-phosphate oxidase: JL11_09420.

## Further reactions
* O-Phospho-4-hydroxy-L-threonine => 4-Hydroxy-L-threonine. O-Phospho-4-hydroxy-L-threonine + H2O <=> 4-Hydroxy-L-threonine + Orthophosphate (R05086, EC 4.2.3.1). Catalysed by threonine synthase: JL11_16490.
* Pyridoxine <=> Pyridoxal. Pyridoxine + Oxygen <=> Pyridoxal + Hydrogen peroxide (R01711, EC 1.4.3.5). Catalysed by pyridoxamine 5'-phosphate oxidase: JL11_09420.
* Pyridoxamine phosphate => Pyridoxal phosphate. Pyridoxamine phosphate + H2O + Oxygen <=> Pyridoxal phosphate + Ammonia + Hydrogen peroxide (R00277, EC 1.4.3.5). Catalysed by pyridoxamine 5'-phosphate oxidase: JL11_09420.
* Pyridoxamine <=> Pyridoxal. Pyridoxamine + H2O + Oxygen <=> Pyridoxal + Ammonia + Hydrogen peroxide (R01710, EC 1.4.3.5). Catalysed by pyridoxamine 5'-phosphate oxidase: JL11_09420.
